Path2Models BMID000000142490: Methane metabolism
Organism: Escherichia coli O7:K1 str. CE10
27 reactions and 50 genes.
The model assigns no subsystems; reactions are grouped by the KEGG pathway of their KEGG reaction, so a group may be only a fragment of its pathway. Arrows are two-way because the pipeline did not curate directions.

reaction | equation | compartment | EC | gene rule | PMID
D-fructose-1,6-bisphosphate D-glyceraldehyde-3-phosphate-lyase (glycerone-phosphate-forming) | D-fructofuranose 1,6-bisphosphate(4-) <=> D-glyceraldehyde 3-phosphate + glycerone phosphate | intracellular | 4.1.2.13 | CE10_2411 or CE10_3361 or CE10_4217 or CE10_4218 | -
ATP:glycerone phosphotransferase | H(+) + ADP + glycerone phosphate <=> ATP + glycerone | intracellular | 2.7.1.29 | CE10_1376 or CE10_1377 | -
ATP:D-fructose-6-phosphate 1-phosphotransferase | H(+) + D-fructofuranose 1,6-bisphosphate(4-) + ADP <=> ATP + beta-D-fructofuranose 6-phosphate(2-) | intracellular | 2.7.1.11 | CE10_2002 or CE10_4584 or CE10_4593 or CE10_4976 | -
D-Fructose-1,6-bisphosphate 1-phosphohydrolase | H2O + D-fructofuranose 1,6-bisphosphate(4-) <=> beta-D-fructofuranose 6-phosphate(2-) + phosphate | intracellular | 3.1.3.11 | CE10_4593 or CE10_4976 or CE10_2002 or CE10_4584 | -
3-Phosphoserine:2-oxoglutarate aminotransferase | 2-oxoglutarate + O-phospho-L-serine <=> 3-phospho-hydroxypyruvate + L-glutamate | intracellular | 2.6.1.52 | CE10_0934 | -
3-Phospho-D-glycerate:NAD+ 2-oxidoreductase | H(+) + NADH(2-) + 3-phospho-hydroxypyruvate <=> 3-phospho-D-glycerate + NAD(+) | intracellular | 1.1.1.95 | CE10_3350 | -
2-Phospho-D-glycerate 2,3-phosphomutase | 3-phospho-D-glycerate <=> 2-phospho-D-glycerate | intracellular | 5.4.2.1, 5.4.2.4 | CE10_0759 or CE10_4172 or CE10_5202 | -
2-phospho-D-glycerate hydro-lyase (phosphoenolpyruvate-forming) | H2O + phosphoenolpyruvate <=> 2-phospho-D-glycerate | intracellular | 4.2.1.11 | CE10_3203 | -
(S)-malate:NAD+ oxidoreductase | H(+) + NADH(2-) + oxaloacetate <=> NAD(+) + (S)-malate | intracellular | 1.1.1.299, 1.1.1.37, 1.1.1.38 | CE10_3763 | -
D-Glycerate:NAD+ 2-oxidoreductase | H(+) + NADH(2-) + 3-hydroxypyruvate <=> D-glycerate + NAD(+) | intracellular | 1.1.1.26, 1.1.1.29, 1.1.1.79, 1.1.1.81 | CE10_1108 | -
Formate:NAD+ oxidoreductase | formate + NAD(+) <=> NADH(2-) + CO(2) | intracellular | 1.2.1.2 | CE10_1663 or CE10_1664 or CE10_1665 or CE10_4557 or CE10_4558 or CE10_4559 | -
phosphate:oxaloacetate carboxy-lyase (adding phosphate;phosphoenolpyruvate-forming) | H(+) + oxaloacetate + phosphate <=> CO(2) + H2O + phosphoenolpyruvate | intracellular | 4.1.1.31 | CE10_4630 or CE10_3921 | -
pyruvate:ferredoxin 2-oxidoreductase (CoA-acetylating) | H(+) + CO(2) + reduced ferredoxin + acetyl-CoA(4-) <=> CoA + oxidized ferredoxin + pyruvate | intracellular | 1.2.7.-, 1.2.7.1 | CE10_0114 or CE10_0116 or CE10_0844 or CE10_0930 or CE10_3646 or CE10_4248 or CE10_4625 or CE10_1592 | -
ATP:pyruvate,water phosphotransferase | H2O + pyruvate + ATP <=> 2 H(+) + AMP + phosphoenolpyruvate + phosphate | intracellular | 2.7.9.2 | CE10_1981 or CE10_1950 or CE10_2140 | -
formate:NADP+ oxidoreductase | formate + NADP(+) <=> CO(2) + NADPH | intracellular | 1.2.1.2, 1.2.1.43 | CE10_1663 or CE10_1664 or CE10_1665 or CE10_4557 or CE10_4558 or CE10_4559 | -
S-(hydroxymethyl)glutathione dehydrogenase | H(+) + NADH(2-) + S-formylglutathionate(1-) <=> S-(hydroxymethyl)glutathione(1-) + NAD(+) | intracellular | 1.-.-.-, 1.1.1.284 | CE10_0324 | -
methanol:NAD+ oxidoreductase | H(+) + NADH(2-) + formaldehyde <=> methanol + NAD(+) | intracellular | 1.1.1.244 | CE10_2011 or CE10_4617 | -
Methanol:oxygen oxidereductase | hydrogen peroxide + formaldehyde <=> methanol + dioxygen | intracellular | 1.1.3.13 | CE10_2011 or CE10_4617 | -
methanol:ferricytochrome-c oxidoreductase | 2 H(+) + 2 ferrocytochrome c + formaldehyde <=> methanol + 2 ferricytochrome c | intracellular | 1.1.2.7 | CE10_2011 or CE10_4617 | -
O-phospho-L-serine phosphohydrolase | H2O + O-phospho-L-serine <=> L-serine + phosphate | intracellular | 3.1.3.2, 3.1.3.26, 3.1.3.3, 3.1.3.8 | CE10_5193 | -
5,10-Methylenetetrahydrofolate:glycine hydroxymethyltransferase | (6R)-5,10-methylenetetrahydrofolate + H2O + glycine <=> L-serine + (6S)-5,6,7,8-tetrahydrofolate | intracellular | 2.1.2.1 | CE10_2983 or CE10_3343 | -
5,10-methylenetetrahydromethanopterin:glycine hydroxymethyltransferase | H2O + glycine + 5,10-methylenetetrahydromethanopterin(3-) <=> L-serine + 5,6,7,8-tetrahydromethanopterin(3-) | intracellular | 2.1.2.-, 2.1.2.1 | CE10_2983 | -
L-Serine:glyoxylate aminotransferase | L-serine + glyoxylate <=> glycine + 3-hydroxypyruvate | intracellular | 2.6.1.45 | CE10_2983 | -
acetyl-CoA:phosphate acetyltransferase | CoA + acetyl phosphate(2-) <=> acetyl-CoA(4-) + phosphate | intracellular | 2.3.1.8 | CE10_2680 or CE10_4251 or CE10_2832 | -
Acetate:CoA ligase (AMP-forming) | diphosphate(3-) + AMP + acetyl-CoA(4-) <=> CoA + acetate + ATP | intracellular | 6.2.1.1 | CE10_4783 | -
ATP:acetate phosphotransferase | acetyl phosphate(2-) + ADP <=> acetate + ATP | intracellular | 2.7.2.1, 2.7.2.15 | CE10_2679 | -
S-Formylglutathione hydrolase | H2O + S-formylglutathionate(1-) <=> H(+) + formate + glutathione | intracellular | 3.1.2.12 | CE10_0323 or CE10_2525 | -

Genes: CE10_2411, CE10_3361, CE10_4217, CE10_4218, CE10_3203, CE10_0759, CE10_4172, CE10_5202, CE10_2002, CE10_4584, CE10_4593, CE10_4976, CE10_4783, CE10_3763, CE10_3350, CE10_0934, CE10_5193, CE10_2983, CE10_3343, CE10_1108, CE10_2680, CE10_4251, CE10_2832, CE10_2679, CE10_1376, CE10_1377, CE10_4630, CE10_3921, CE10_1981, CE10_1950, CE10_2140, CE10_1663, CE10_1664, CE10_1665, CE10_4557, CE10_4558, CE10_4559, CE10_0323, CE10_2525, CE10_0324, CE10_2011, CE10_4617, CE10_0114, CE10_0116, CE10_0844, CE10_0930, CE10_3646, CE10_4248, CE10_4625, CE10_1592